One subsystem of CC (cumbof/muODE), a genome-scale metabolic model of an organism or community that the file does not name: 4 reactions and 2 genes.

- NADP + Glycolate <=> H+ + Glyoxalate + NADPH in the cytosol. Glycolate:NADP+ oxidoreductase (EC 1.1.1.26), encoded by CP102277_1_2264.
- NAD + Glycolate => H+ + Glyoxalate + NADH in the cytosol. Glycolate:NAD+ oxidoreductase (EC 1.1.1.26), encoded by CP102277_1_2264.
- NAD + Glycerate <=> H+ + NADH + Hydroxypyruvate in the cytosol. D-Glycerate:NAD+ 2-oxidoreductase (EC 1.1.1.26), encoded by CP102277_1_2264.
- D-Xylonate => H2O + 2-Dehydro-3-deoxy-D-xylonate in the cytosol. D-Xylonate hydro-lyase (EC 4.2.1.82), encoded by CP102277_1_1963.

Genes: CP102277_1_2264, CP102277_1_1963

Subsystem: D-xylose degradation IV